LPlantarum (Anna-cell/mimeco): L-phenylalanine degradation VI (Stickland reaction)
Organism: an organism or community that the file does not name
13 reactions and 7 genes.

1. L-Tryptophan:2-oxoglutarate aminotransferase (rxn00483_c0), EC 2.6.1.1, 2.6.1.57, 2.6.1.27
   2-Oxoglutarate + L-Tryptophan <=> L-Glutamate + Indolepyruvate  (cytosol)
   Genes: WP_003642620.1 or WP_003643296.1 or WP_016511714.1 or WP_025015639.1

2. L-Phenylalanine:2-oxoglutarate aminotransferase (rxn00493_c0), EC 2.6.1.1, 2.6.1.57, 2.6.1.27
   2-Oxoglutarate + L-Phenylalanine <=> L-Glutamate + Phenylpyruvate  (cytosol)
   Genes: WP_003642620.1 or WP_003643296.1 or WP_013355168.1 or WP_016511714.1 or WP_025015639.1

3. 5-Hydroxy-L-tryptophan:2-oxoglutarate aminotransferase (rxn01947_c0), EC 2.6.1.1, 2.6.1.57, 2.6.1.27
   2-Oxoglutarate + 5-Hydroxy-L-tryptophan <=> L-Glutamate + 5-Hydroxyindolepyruvate  (cytosol)
   Genes: WP_003642620.1 or WP_003643296.1 or WP_016511714.1 or WP_025015639.1

4. Phenyllactate:NAD+ oxidoreductase (rxn00997_c0), EC 1.1.1.110, 1.1.1.222
   NAD + PLCT <=> H+ + NADH + Phenylpyruvate  (cytosol)
   Genes: WP_003640741.1 or WP_003641121.1

5. Phenyllactate:NADP+ oxidoreductase (rxn00998_c0), EC 1.1.1.110, 1.1.1.222
   NADP + PLCT <=> H+ + NADPH + Phenylpyruvate  (cytosol)
   Genes: WP_003640741.1 or WP_003641121.1

6. Indolelactate:NAD+ oxidoreductase (rxn01447_c0), EC 1.1.1.110, 1.1.1.222
   NAD + Indolelactate <=> H+ + NADH + Indolepyruvate  (cytosol)
   Genes: WP_003640741.1 or WP_003641121.1

7. 4-hydroxyphenyllactate:NAD+ oxidoreductase (rxn02392_c0), EC 1.1.1.110, 1.1.1.222
   NAD + HPL <=> H+ + NADH + p-hydroxyphenylpyruvate  (cytosol)
   Genes: WP_003640741.1 or WP_003641121.1

8. (R)-3-(4-hydroxyphenyl)lactate:NAD+ 2-oxidoreductase (rxn02393_c0), EC 1.1.1.110, 1.1.1.222
   NAD + (R)-3-(4-Hydroxyphenyl)lactate <=> H+ + NADH + p-hydroxyphenylpyruvate  (cytosol)
   Genes: WP_003640741.1 or WP_003641121.1

9. 4-Hydroxyphenyllactate:NADP+ oxidoreductase (rxn02394_c0), EC 1.1.1.110, 1.1.1.222
   NADP + HPL <=> H+ + NADPH + p-hydroxyphenylpyruvate  (cytosol)
   Genes: WP_003640741.1 or WP_003641121.1

10. (R)-3-(4-hydroxyphenyl)lactate:NADP+ 2-oxidoreductase (rxn02395_c0), EC 1.1.1.110, 1.1.1.222
   NADP + (R)-3-(4-Hydroxyphenyl)lactate <=> H+ + NADPH + p-hydroxyphenylpyruvate  (cytosol)
   Genes: WP_003640741.1 or WP_003641121.1

11. (E)-cinnamoyl-CoA:(R)-phenyllactate CoA-transferase (rxn07603_c0), EC 2.8.3.17
   H+ + PLCT + Cinnamoyl-CoA => (E)-Cinnamate + (R)-Phenyllactyl-CoA  (cytosol)

12. 3-(aryl)acryloyl-CoA:(R)-3-(aryl)lactate CoA-transferase (rxn43343_c0), EC 2.8.3.17
   Indolelactate + (E)-3-(indol-3-yl)acryloyl-CoA <=> (R)-3-(indol-3-yl)lactoyl-CoA + (2E)-3-(1H-indol-3-yl)prop-2-enoate  (cytosol)

13. 3-(aryl)acryloyl-CoA:(R)-3-(aryl)lactate CoA-transferase (rxn46948_c0), EC 2.8.3.17
   4-Coumaroyl-CoA + (R)-3-(4-Hydroxyphenyl)lactate <=> 4-Coumarate + (2R)-2-hydroxy-3-(4-hydroxyphenyl)propanoyl-CoA  (cytosol)

Genes: WP_003642620.1, WP_003643296.1, WP_016511714.1, WP_025015639.1, WP_013355168.1, WP_003640741.1, WP_003641121.1